# Cardiolipin Biosynthesis CL(8:0/13:0/i-13:0/23:0) (SMP0307063)

Organism: Mus musculus
Category: Metabolite Pathway / Metabolic

## Reactions among these elements
1. Dihydroxyacetone phosphate + NADH => Glycerol 3-phosphate + NAD; catalysed by Glycerol-3-phosphate dehydrogenase [NAD(+)], cytoplasmic (Gpd1)
2. Octanoyl-CoA + Glycerol 3-phosphate => Coenzyme A + LysoPA(8:0/0:0); catalysed by Glycerol-3-phosphate acyltransferase (Gpam)
3. LysoPA(8:0/0:0) + Tridecanoyl-CoA => Coenzyme A + PA(8:0/13:0); catalysed by 1-Acyl-sn-glycerol-3-phosphate acyltransferase epsilon

## Proteins
Glycerol-3-phosphate dehydrogenase [NAD(+)], cytoplasmic (Gpd1, P13707); Glycerol-3-phosphate dehydrogenase [NAD(+)], cytoplasmic (Gpd1, Q5DTS5); 1-Acyl-sn-glycerol-3-phosphate acyltransferase epsilon (Agpat5, Q9D1E8); 1-acyl-sn-glycerol-3-phosphate acyltransferase epsilon (Agpat5, Q8CGN6); Phosphatidate cytidylyltransferase 2 (Cds2, Q99L43); Phosphatidate cytidylyltransferase 2 (Cds2, Q6NSU1); CDP-diacylglycerol--glycerol-3-phosphate 3-phosphatidyltransferase, mitochondrial (Pgs1, Q8BHF7); CDP-diacylglycerol--glycerol-3-phosphate 3-phosphatidyltransferase, mitochondrial (Pgs1, Q8R4R7); Phosphatidylglycerophosphatase and protein-tyrosine phosphatase 1 (Ptpmt1, Q66GT5); Phosphatidylglycerophosphatase and protein-tyrosine phosphatase 1 (Ptpmt1, Q9D622); Glycerol-3-phosphate acyltransferase; Cardiolipin synthase

## Genes in the diagram
Gpam, Crls1

## Metabolites
Coenzyme A; Cytidine monophosphate; Cytidine triphosphate; Dihydroxyacetone phosphate; Glycerol 3-phosphate; Hydrogen Ion; LysoPA(8:0/0:0); NAD; NADH; Octanoyl-CoA; PA(8:0/13:0); PG(16:0/16:0); Phosphate; Pyrophosphate; Tridecanoyl-CoA; Water

## Description
Cardiolipin (CL) is an important component of the inner mitochondrial membrane where it constitutes about 20% of the total lipid composition. It is essential for the optimal function of numerous enzymes that are involved in mitochondrial energy metabolism (Wikipedia). Cardiolipin biosynthesis occurs mainly in the mitochondria, but there also exists an alternative synthesis route for CDP-diacylglycerol that takes place in the endoplasmic reticulum. This second route may supplement this pathway. All membrane-localized enzymes are coloured dark green in the image. First, dihydroxyacetone phosphate (or glycerone phosphate) from glycolysis is used by the cytosolic enzyme glycerol-3-phosphate dehydrogenase [NAD(+)] to synthesize sn-glycerol 3-phosphate. Second, the mitochondrial outer membrane enzyme glycerol-3-phosphate acyltransferase esterifies an acyl-group to the sn-1 position of sn-glycerol 3-phosphate to form 1-acyl-sn-glycerol 3-phosphate (lysophosphatidic acid or LPA). Third, the enzyme 1-acyl-sn-glycerol-3-phosphate acyltransferase converts LPA into phosphatidic acid (PA or 1,2-diacyl-sn-glycerol 3-phosphate) by esterifying an acyl-group to the sn-2 position of the glycerol backbone. PA is then transferred to the inner mitochondrial membrane to continue cardiolipin synthesis. Fourth, magnesium-dependent phosphatidate cytidylyltransferase catalyzes the conversion of PA into CDP-diacylglycerol. Fifth, CDP-diacylglycerol--glycerol-3-phosphate 3-phosphatidyltransferase synthesizes phosphatidylglycerophosphate (PGP). Sixth, phosphatidylglycerophosphatase and protein-tyrosine phosphatase dephosphorylates PGP to form phosphatidylglycerol (PG). Last, cardiolipin synthase catalyzes the synthesis of cardiolipin by transferring a phosphatidyl group from a second CDP-diacylglycerol to PG. It requires a divalent metal cation cofactor.

## References
PMID 3027100, PMID 3755721, PMID 3015943, PMID 1721057, PMID 16682971, PMID 16141072